Metabolic pathways - Desulfovibrio sp. 86 (part 2 of 4)
KEGG pathway delf01100
Organism: Desulfovibrio sp. 86 (Prokaryotes > Bacteria > Thermodesulfobacteriota > Desulfovibrio)
The steps and any description are KEGG's general ones. This genome's genes are matched to them by orthology.
Only part of this genome's gene assignments is listed here.

[Reductive pentose phosphate cycle (Calvin cycle) (module M00165, partly present)]
(2) 3-Phospho-D-glycerate <=> 3-Phospho-D-glyceroyl phosphate. Reaction R01512 (pgk), as in step 7 of module M00001.
(3) 3-Phospho-D-glyceroyl phosphate <=> D-Glyceraldehyde 3-phosphate. Reaction R01061 (gap), as in step 6 of module M00001.
(4) D-Glyceraldehyde 3-phosphate <=> Glycerone phosphate. Reaction R01015 (tpiA), as in step 5 of module M00001.
(5) D-Glyceraldehyde 3-phosphate + Glycerone phosphate <=> D-Fructose 1,6-bisphosphate. Reaction R01068 (fba, aroA), as in step 4 of module M00001.
(6) D-Fructose 1,6-bisphosphate <=> D-Fructose 6-phosphate. D-Fructose 1,6-bisphosphate + H2O <=> D-Fructose 6-phosphate + Orthophosphate (R00762, EC 3.1.3.11). Catalysed by fructose-1,6-bisphosphatase II: glpX (DESU86_2484); fructose-1,6-bisphosphatase I: fbp (DESU86_3339).
(7) D-Fructose 6-phosphate + D-Glyceraldehyde 3-phosphate <=> D-Erythrose 4-phosphate + D-Xylulose 5-phosphate (R01067, EC 2.2.1.1). Catalysed by transketolase: tktA (DESU86_2236).
(8) D-Erythrose 4-phosphate + Glycerone phosphate <=> Sedoheptulose 1,7-bisphosphate. Sedoheptulose 1,7-bisphosphate <=> Glycerone phosphate + D-Erythrose 4-phosphate (R01829, EC 4.1.2.13). Catalysed by fructose-bisphosphate aldolase, class II: fba.
(9) From the product of step 7: D-Erythrose 4-phosphate + D-Fructose 6-phosphate <=> Sedoheptulose 7-phosphate + D-Glyceraldehyde 3-phosphate. Reaction R08575.
(10) From the product of step 8: Sedoheptulose 1,7-bisphosphate <=> Sedoheptulose 7-phosphate. Reaction R01845.
(11) Sedoheptulose 7-phosphate + D-Glyceraldehyde 3-phosphate <=> D-Ribose 5-phosphate + D-Xylulose 5-phosphate (R01641, EC 2.2.1.1). Catalysed by transketolase: tktA.
(12) D-Ribose 5-phosphate <=> D-Ribulose 5-phosphate (R01056, EC 5.3.1.6). Catalysed by ribose 5-phosphate isomerase B: rpiB (DESU86_0368).
(13) From the product of step 11: D-Xylulose 5-phosphate <=> D-Ribulose 5-phosphate. Reaction R01529.
(14) D-Ribulose 5-phosphate <=> D-Ribulose 1,5-bisphosphate. Reaction R01523.

[Cobalamin biosynthesis, anaerobic, uroporphyrinogen III => sirohydrochlorin => cobyrinate a,c-diamide (module M00924, partly present)]
(1) Uroporphyrinogen III <=> Precorrin 2. 2 S-Adenosyl-L-methionine + Uroporphyrinogen III <=> 2 S-Adenosyl-L-homocysteine + Precorrin 2 (R03194, EC 2.1.1.107). Catalysed by uroporphyrinogen III methyltransferase / synthase: hemD (DESU86_1326).
(2) Precorrin 2 <=> Sirohydrochlorin. Reaction R03947.
(3) Sirohydrochlorin <=> Cobalt-sirohydrochlorin. Sirohydrochlorin + Cobalt ion <=> Cobalt-sirohydrochlorin + 2 H+ (R05807, EC 4.99.1.3). Catalysed by sirohydrochlorin cobaltochelatase: cbiKp (DESU86_1682), cbiKc (DESU86_3253).
(4) Cobalt-sirohydrochlorin <=> Cobalt-factor III. Cobalt-sirohydrochlorin + S-Adenosyl-L-methionine <=> Cobalt-factor III + S-Adenosyl-L-homocysteine (R05808, EC 2.1.1.151). Catalysed by precorrin-2/cobalt-factor-2 C20-methyltransferase: DESU86_2768.
(5) Cobalt-factor III <=> Cobalt-precorrin 4. S-Adenosyl-L-methionine + Cobalt-factor III + Reduced acceptor <=> S-Adenosyl-L-homocysteine + Cobalt-precorrin 4 + Acceptor (R11580, EC 2.1.1.272). Catalysed by precorrin-3B C17-methyltransferase / cobalt-factor III methyltransferase: cbiH (DESU86_1104).
(6) Cobalt-precorrin 4 <=> Cobalt-precorrin 5A. Cobalt-precorrin 4 + S-Adenosyl-L-methionine <=> Cobalt-precorrin 5A + S-Adenosyl-L-homocysteine (R05810, EC 2.1.1.271). Catalysed by precorrin-4/cobalt-precorrin-4 C11-methyltransferase: cbiF (DESU86_1064).
(7) Cobalt-precorrin 5A <=> Cobalt-precorrin 5B. Reaction R07772.
(8) Cobalt-precorrin 5B <=> Cobalt-precorrin 6. Cobalt-precorrin 5B + S-Adenosyl-L-methionine <=> Cobalt-precorrin 6 + S-Adenosyl-L-homocysteine (R07773, EC 2.1.1.195). Catalysed by cobalt-precorrin-5B (C1)-methyltransferase: cbiD (DESU86_1062).
(9) Cobalt-precorrin 6 <=> Cobalt-dihydro-precorrin 6. Reaction R05812.
(10) Cobalt-dihydro-precorrin 6 <=> Cobalt-precorrin 7. Reaction R07774.
(11) Cobalt-precorrin 7 <=> Cobalt-precorrin 8. Reaction R07775.
(12) Cobalt-precorrin 8 <=> Cobyrinate (R05814, EC 5.4.99.60). Catalysed by precorrin-8X/cobalt-precorrin-8 methylmutase: cobH (DESU86_1605).
(13) Cobyrinate <=> Cob(II)yrinate a,c diamide. Cobyrinate + 2 L-Glutamine + 2 ATP + 2 H2O <=> Cob(II)yrinate a,c diamide + 2 L-Glutamate + 2 ADP + 2 Orthophosphate (R05815, EC 6.3.5.11). Catalysed by cobyrinic acid a,c-diamide synthase: DESU86_1875.

[Lysine biosynthesis, succinyl-DAP pathway, aspartate => lysine (module M00016, partly present)]
(1) L-Aspartate <=> 4-Phospho-L-aspartate. Reaction R00480 (DESU86_0056), as in step 1 of module M00526.
(2) 4-Phospho-L-aspartate <=> L-Aspartate 4-semialdehyde. Reaction R02291 (asd), as in step 2 of module M00526.
(3) L-Aspartate 4-semialdehyde <=> (2S,4S)-4-Hydroxy-2,3,4,5-tetrahydrodipicolinate. Reaction R10147.
(4) (2S,4S)-4-Hydroxy-2,3,4,5-tetrahydrodipicolinate <=> 2,3,4,5-Tetrahydrodipicolinate. Reaction R04198 (dapB), as in step 4 of module M00526. Alternatively: Reaction R04199 (dapB), as in step 4 of module M00526.
(5) 2,3,4,5-Tetrahydrodipicolinate <=> N-Succinyl-2-L-amino-6-oxoheptanedioate. Reaction R04365.
(6) N-Succinyl-2-L-amino-6-oxoheptanedioate <=> N-Succinyl-LL-2,6-diaminoheptanedioate. N-Succinyl-LL-2,6-diaminoheptanedioate + 2-Oxoglutarate <=> N-Succinyl-2-L-amino-6-oxoheptanedioate + L-Glutamate (R04475, EC 2.6.1.17). Catalysed by acetylornithine/N-succinyldiaminopimelate aminotransferase: argD (DESU86_1038).
(7) N-Succinyl-LL-2,6-diaminoheptanedioate <=> LL-2,6-Diaminoheptanedioate. Reaction R02734.
(8) LL-2,6-Diaminoheptanedioate <=> meso-2,6-Diaminoheptanedioate (R02735, EC 5.1.1.7). Catalysed by diaminopimelate epimerase: dapF (DESU86_0047).
(9) meso-2,6-Diaminoheptanedioate <=> L-Lysine. Reaction R00451 (lysA), as in step 7 of module M00526.

[Histidine biosynthesis, PRPP => histidine (module M00026, partly present)]
(1) 5-Phospho-alpha-D-ribose 1-diphosphate <=> 1-(5-Phospho-D-ribosyl)-ATP. 1-(5-Phospho-D-ribosyl)-ATP + Diphosphate <=> ATP + 5-Phospho-alpha-D-ribose 1-diphosphate (R01071, EC 2.4.2.17). Catalysed by ATP phosphoribosyltransferase: hisG (DESU86_2033).
(2) 1-(5-Phospho-D-ribosyl)-ATP <=> Phosphoribosyl-AMP. Reaction R04035.
(3) Phosphoribosyl-AMP <=> 5-(5-Phospho-D-ribosylaminoformimino)-1-(5-phosphoribosyl)-imidazole-4-carboxamide. Phosphoribosyl-AMP + H2O <=> 5-(5-Phospho-D-ribosylaminoformimino)-1-(5-phosphoribosyl)-imidazole-4-carboxamide (R04037, EC 3.5.4.19). Catalysed by phosphoribosyl-AMP cyclohydrolase: hisI (DESU86_2034).
(4) 5-(5-Phospho-D-ribosylaminoformimino)-1-(5-phosphoribosyl)-imidazole-4-carboxamide <=> N-(5'-Phospho-D-1'-ribulosylformimino)-5-amino-1-(5''-phospho-D-ribosyl)-4-imidazolecarboxamide. Reaction R04640.
(5) N-(5'-Phospho-D-1'-ribulosylformimino)-5-amino-1-(5''-phospho-D-ribosyl)-4-imidazolecarboxamide <=> D-erythro-1-(Imidazol-4-yl)glycerol 3-phosphate. N-(5'-Phospho-D-1'-ribulosylformimino)-5-amino-1-(5''-phospho-D-ribosyl)-4-imidazolecarboxamide + L-Glutamine <=> D-erythro-1-(Imidazol-4-yl)glycerol 3-phosphate + 1-(5'-Phosphoribosyl)-5-amino-4-imidazolecarboxamide + L-Glutamate (R04558, EC 4.3.2.10). Catalysed by imidazole glycerol-phosphate synthase subunit HisF: hisF (DESU86_1829); imidazole glycerol-phosphate synthase subunit HisH: hisH (DESU86_1828).
(6) D-erythro-1-(Imidazol-4-yl)glycerol 3-phosphate <=> 3-(Imidazol-4-yl)-2-oxopropyl phosphate. Reaction R03457.
(7) 3-(Imidazol-4-yl)-2-oxopropyl phosphate <=> L-Histidinol phosphate. L-Histidinol phosphate + 2-Oxoglutarate <=> 3-(Imidazol-4-yl)-2-oxopropyl phosphate + L-Glutamate (R03243, EC 2.6.1.9). Catalysed by histidinol-phosphate aminotransferase: hisC (DESU86_2500).
(8) L-Histidinol phosphate <=> L-Histidinol. Reaction R03013.
(9) L-Histidinol <=> L-Histidinal. L-Histidinol + NAD+ <=> L-Histidinal + NADH + H+ (R03012, EC 1.1.1.23). Catalysed by histidinol dehydrogenase: hisD (DESU86_0273).
(10) L-Histidinal <=> L-Histidine. L-Histidinal + H2O + NAD+ <=> L-Histidine + NADH + H+ (R01163, EC 1.1.1.23). Catalysed by histidinol dehydrogenase: hisD.

[De novo purine biosynthesis, PRPP + glutamine => IMP (module M00048, partly present)]
(1) 5-Phospho-alpha-D-ribose 1-diphosphate + L-Glutamine <=> 5-Phosphoribosylamine. 5-Phosphoribosylamine + Diphosphate + L-Glutamate <=> L-Glutamine + 5-Phospho-alpha-D-ribose 1-diphosphate + H2O (R01072, EC 2.4.2.14). Catalysed by amidophosphoribosyltransferase: purF (DESU86_1633).
(2) 5-Phosphoribosylamine <=> 5'-Phosphoribosylglycinamide. Reaction R04144.
(3) 5'-Phosphoribosylglycinamide <=> 5'-Phosphoribosyl-N-formylglycinamide. 10-Formyltetrahydrofolate + 5'-Phosphoribosylglycinamide <=> Tetrahydrofolate + 5'-Phosphoribosyl-N-formylglycinamide (R04325, EC 2.1.2.2). Catalysed by phosphoribosylglycinamide formyltransferase 1: purN (DESU86_1327).
(4) 5'-Phosphoribosyl-N-formylglycinamide <=> 2-(Formamido)-N1-(5'-phosphoribosyl)acetamidine. ATP + 5'-Phosphoribosyl-N-formylglycinamide + L-Glutamine + H2O <=> ADP + Orthophosphate + 2-(Formamido)-N1-(5'-phosphoribosyl)acetamidine + L-Glutamate (R04463, EC 6.3.5.3). Catalysed by phosphoribosylformylglycinamidine synthase subunit PurQ / glutaminase: purQ (DESU86_0151).
(5) 2-(Formamido)-N1-(5'-phosphoribosyl)acetamidine <=> Aminoimidazole ribotide. ATP + 2-(Formamido)-N1-(5'-phosphoribosyl)acetamidine <=> ADP + Orthophosphate + Aminoimidazole ribotide (R04208, EC 6.3.3.1). Catalysed by phosphoribosylformylglycinamidine cyclo-ligase: purM (DESU86_0864).
(6) Aminoimidazole ribotide <=> 5-Carboxyamino-1-(5-phospho-D-ribosyl)imidazole. Reaction R07404.
(7) 5-Carboxyamino-1-(5-phospho-D-ribosyl)imidazole <=> 1-(5-Phospho-D-ribosyl)-5-amino-4-imidazolecarboxylate. Reaction R07405.
(8) 1-(5-Phospho-D-ribosyl)-5-amino-4-imidazolecarboxylate <=> 1-(5'-Phosphoribosyl)-5-amino-4-(N-succinocarboxamide)-imidazole. ATP + 1-(5-Phospho-D-ribosyl)-5-amino-4-imidazolecarboxylate + L-Aspartate <=> ADP + Orthophosphate + 1-(5'-Phosphoribosyl)-5-amino-4-(N-succinocarboxamide)-imidazole (R04591, EC 6.3.2.6). Catalysed by phosphoribosylaminoimidazole-succinocarboxamide synthase: purC (DESU86_0274).
(9) 1-(5'-Phosphoribosyl)-5-amino-4-(N-succinocarboxamide)-imidazole <=> 1-(5'-Phosphoribosyl)-5-amino-4-imidazolecarboxamide. 1-(5'-Phosphoribosyl)-5-amino-4-(N-succinocarboxamide)-imidazole <=> Fumarate + 1-(5'-Phosphoribosyl)-5-amino-4-imidazolecarboxamide (R04559, EC 4.3.2.2). Catalysed by adenylosuccinate lyase: purB.
(10) 1-(5'-Phosphoribosyl)-5-amino-4-imidazolecarboxamide <=> 1-(5'-Phosphoribosyl)-5-formamido-4-imidazolecarboxamide. Reaction R04560 or R06975.
(11) 1-(5'-Phosphoribosyl)-5-formamido-4-imidazolecarboxamide <=> IMP. Reaction R01127.

[Cobalamin biosynthesis, aerobic, uroporphyrinogen III => precorrin 2 => cobyrinate a,c-diamide (module M00925, partly present)]
(1) Uroporphyrinogen III <=> Precorrin 2. Reaction R03194 (hemD), as in step 1 of module M00924.
(2) Precorrin 2 <=> Precorrin 3A. S-Adenosyl-L-methionine + Precorrin 2 <=> S-Adenosyl-L-homocysteine + Precorrin 3A + H+ (R03948, EC 2.1.1.130). Catalysed by precorrin-2/cobalt-factor-2 C20-methyltransferase: DESU86_2768.
(3) Precorrin 3A <=> Precorrin 3B. Reaction R05217.
(4) Precorrin 3B <=> Precorrin 4. S-Adenosyl-L-methionine + Precorrin 3B <=> S-Adenosyl-L-homocysteine + Precorrin 4 (R05180, EC 2.1.1.131). Catalysed by precorrin-3B C17-methyltransferase / cobalt-factor III methyltransferase: cbiH.
(5) Precorrin 4 <=> Precorrin 5. S-Adenosyl-L-methionine + Precorrin 4 <=> S-Adenosyl-L-homocysteine + Precorrin 5 (R05181, EC 2.1.1.133). Catalysed by precorrin-4/cobalt-precorrin-4 C11-methyltransferase: cbiF.
(6) Precorrin 5 <=> Precorrin 6X. Reaction R05219.
(7) Precorrin 6X <=> Precorrin 6Y. Reaction R05150.
(8) Precorrin 6Y <=> Precorrin 8X. Reaction R05149.
(9) Precorrin 8X <=> Hydrogenobyrinate (R05177, EC 5.4.99.61). Catalysed by precorrin-8X/cobalt-precorrin-8 methylmutase: cobH.
(10) Hydrogenobyrinate <=> Hydrogenobyrinate a,c diamide. Hydrogenobyrinate + 2 L-Glutamine + 2 ATP + 2 H2O <=> Hydrogenobyrinate a,c diamide + 2 Orthophosphate + 2 L-Glutamate + 2 ADP (R05224, EC 6.3.5.9). Catalysed by cobyrinic acid a,c-diamide synthase: DESU86_1875.
(11) Hydrogenobyrinate a,c diamide <=> Cob(II)yrinate a,c diamide. Reaction R05227.

[PreQ1 biosynthesis, GTP => 7-Aminomethyl-7-deazaguanine (module M00988, partly present)]
(1) GTP <=> Formamidopyrimidine nucleoside triphosphate. GTP + H2O <=> Formamidopyrimidine nucleoside triphosphate (R00428, EC 3.5.4.16). Catalysed by GTP cyclohydrolase IB: folE (DESU86_0121), folE (DESU86_0596).
(2) Formamidopyrimidine nucleoside triphosphate <=> 2,5-Diaminopyrimidine nucleoside triphosphate. Formamidopyrimidine nucleoside triphosphate + H2O <=> 2,5-Diaminopyrimidine nucleoside triphosphate + Formate (R05046, EC 3.5.4.16). Catalysed by GTP cyclohydrolase IB: folE.
(3) 2,5-Diaminopyrimidine nucleoside triphosphate <=> 2,5-Diamino-6-(5'-triphosphoryl-3',4'-trihydroxy-2'-oxopentyl)-amino-4-oxopyrimidine (R05048, EC 3.5.4.16). Catalysed by GTP cyclohydrolase IB: folE.
(4) 2,5-Diamino-6-(5'-triphosphoryl-3',4'-trihydroxy-2'-oxopentyl)-amino-4-oxopyrimidine <=> 7,8-Dihydroneopterin 3'-triphosphate. 7,8-Dihydroneopterin 3'-triphosphate + H2O <=> 2,5-Diamino-6-(5'-triphosphoryl-3',4'-trihydroxy-2'-oxopentyl)-amino-4-oxopyrimidine (R04639, EC 3.5.4.16). Catalysed by GTP cyclohydrolase IB: folE.
(5) 7,8-Dihydroneopterin 3'-triphosphate <=> 6-Carboxy-5,6,7,8-tetrahydropterin. Reaction R09959.
(6) 6-Carboxy-5,6,7,8-tetrahydropterin <=> 7-Carboxy-7-carbaguanine. Reaction R10002.
(7) 7-Carboxy-7-carbaguanine <=> 7-Cyano-7-carbaguanine. 2 ATP + Ammonia + 7-Carboxy-7-carbaguanine <=> 2 AMP + 2 Diphosphate + 7-Cyano-7-carbaguanine (R09978, EC 6.3.4.20). Catalysed by 7-cyano-7-deazaguanine synthase: queC (DESU86_0228).
(8) 7-Cyano-7-carbaguanine <=> 7-Aminomethyl-7-carbaguanine. 7-Aminomethyl-7-carbaguanine + 2 NADP+ <=> 7-Cyano-7-carbaguanine + 2 NADPH + 2 H+ (R07605, EC 1.7.1.13). Catalysed by 7-cyano-7-deazaguanine reductase: queF (DESU86_0757).

[De novo pyrimidine biosynthesis, glutamine (+ PRPP) => UMP (module M00051, partly present)]
(1) L-Glutamine <=> Carbamoyl phosphate. 2 ATP + L-Glutamine + HCO3- + H2O <=> 2 ADP + Orthophosphate + L-Glutamate + Carbamoyl phosphate (R00575, EC 6.3.5.5). Catalysed by carbamoyl-phosphate synthase large subunit: carB (DESU86_0215); carbamoyl-phosphate synthase small subunit: pyrAA (DESU86_0214).
(2) Carbamoyl phosphate <=> N-Carbamoyl-L-aspartate. Carbamoyl phosphate + L-Aspartate <=> Orthophosphate + N-Carbamoyl-L-aspartate (R01397, EC 2.1.3.2). Catalysed by aspartate carbamoyltransferase catalytic subunit: pyrB (DESU86_0922).
(3) N-Carbamoyl-L-aspartate <=> (S)-Dihydroorotate. Reaction R01993.
(4) (S)-Dihydroorotate <=> Orotate. (S)-Dihydroorotate + NAD+ <=> Orotate + H+ + NADH (R01869, EC 1.3.1.14). Catalysed by dihydroorotate dehydrogenase (NAD+) catalytic subunit: pyrD (DESU86_1315).
(5) Orotate + 5-Phospho-alpha-D-ribose 1-diphosphate <=> Orotidine 5'-phosphate. Orotidine 5'-phosphate + Diphosphate <=> Orotate + 5-Phospho-alpha-D-ribose 1-diphosphate (R01870, EC 2.4.2.10). Catalysed by orotate phosphoribosyltransferase: pyrE (DESU86_1836).
(6) Orotidine 5'-phosphate <=> UMP. Orotidine 5'-phosphate <=> UMP + CO2 (R00965, EC 4.1.1.23). Catalysed by orotidine-5'-phosphate decarboxylase: pyrF (DESU86_3041).

[Heme biosynthesis, plants and bacteria, glutamate => heme (module M00121, partly present)]
(1) L-Glutamate <=> L-Glutamyl-tRNA(Glu). tRNA(Glu) + L-Glutamate + ATP <=> L-Glutamyl-tRNA(Glu) + Diphosphate + AMP (R05578, EC 6.1.1.17). Catalysed by glutamyl-tRNA synthetase: gluQ (DESU86_0600), gltX (DESU86_1452).
(2) L-Glutamyl-tRNA(Glu) <=> (S)-4-Amino-5-oxopentanoate. L-Glutamyl-tRNA(Glu) + NADPH + H+ <=> (S)-4-Amino-5-oxopentanoate + tRNA(Glu) + NADP+ (R04109, EC 1.2.1.70). Catalysed by glutamyl-tRNA reductase: hemA (DESU86_0170).
(3) (S)-4-Amino-5-oxopentanoate <=> 5-Aminolevulinate. Reaction R02272.
(4) 5-Aminolevulinate <=> Porphobilinogen. 2 5-Aminolevulinate <=> Porphobilinogen + 2 H2O (R00036, EC 4.2.1.24). Catalysed by porphobilinogen synthase: hemB (DESU86_1937).
(5) Porphobilinogen <=> Hydroxymethylbilane. 4 Porphobilinogen + H2O <=> Hydroxymethylbilane + 4 Ammonia (R00084, EC 2.5.1.61). Catalysed by hydroxymethylbilane synthase: hemC (DESU86_0076).
(6) Hydroxymethylbilane <=> Uroporphyrinogen III. Hydroxymethylbilane <=> Uroporphyrinogen III + H2O (R03165, EC 4.2.1.75). Catalysed by uroporphyrinogen III methyltransferase / synthase: hemD.
(7) Uroporphyrinogen III <=> Coproporphyrinogen III. Reaction R03197.
(8) Coproporphyrinogen III <=> Protoporphyrinogen IX. Reaction R03220 or R06895.
(9) Protoporphyrinogen IX <=> Protoporphyrin. Reaction R03222 or R09489 or R12605.
(10) Protoporphyrin <=> Heme. Reaction R00310.

[Menaquinone biosynthesis, futalosine pathway (module M00930, partly present)]
(1) Chorismate <=> 3-[(1-Carboxyvinyl)oxy]benzoate. Chorismate <=> 3-[(1-Carboxyvinyl)oxy]benzoate + H2O (R10666, EC 4.2.1.151). Catalysed by chorismate dehydratase: mqnA (DESU86_3255).
(2) 3-[(1-Carboxyvinyl)oxy]benzoate <=> 6-Amino-6-deoxyfutalosine. S-Adenosyl-L-methionine + 3-[(1-Carboxyvinyl)oxy]benzoate + H2O <=> 6-Amino-6-deoxyfutalosine + L-Methionine + HCO3- (R10667, EC 2.5.1.120). Catalysed by aminodeoxyfutalosine synthase: mqnE (DESU86_3257).
(3) 6-Amino-6-deoxyfutalosine <=> Futalosine. Reaction R10695.
(4) Futalosine <=> Dehypoxanthine futalosine. Futalosine + H2O <=> Dehypoxanthine futalosine + Hypoxanthine (R08587, EC 3.2.2.26). Catalysed by futalosine hydrolase: mqnB (DESU86_0974).
(5) Dehypoxanthine futalosine <=> Cyclic dehypoxanthine futalosine. Dehypoxanthine futalosine + S-Adenosyl-L-methionine <=> Cyclic dehypoxanthine futalosine + 5'-Deoxyadenosine + L-Methionine (R08588, EC 1.21.98.1). Catalysed by cyclic dehypoxanthinyl futalosine synthase: mqnC (DESU86_3256).
(6) Cyclic dehypoxanthine futalosine <=> 1,4-Dihydroxy-6-naphthoate. Cyclic dehypoxanthine futalosine <=> 1,4-Dihydroxy-6-naphthoate + Glycerone (R08589, EC 4.1.99.29). Catalysed by 5,8-dihydroxy-2-naphthoate synthase: mqnD (DESU86_3258).

[Shikimate pathway, phosphoenolpyruvate + erythrose-4P => chorismate (module M00022, partly present)]
(1) Phosphoenolpyruvate + D-Erythrose 4-phosphate <=> 2-Dehydro-3-deoxy-D-arabino-heptonate 7-phosphate. Reaction R01826.
(2) 2-Dehydro-3-deoxy-D-arabino-heptonate 7-phosphate <=> 3-Dehydroquinate. Reaction R03083.
(3) 3-Dehydroquinate <=> 3-Dehydroshikimate. 3-Dehydroquinate <=> 3-Dehydroshikimate + H2O (R03084, EC 4.2.1.10). Catalysed by 3-dehydroquinate dehydratase II: aroQ (DESU86_1200).
(4) 3-Dehydroshikimate <=> Shikimate. Reaction R02413.
(5) Shikimate <=> Shikimate 3-phosphate. ATP + Shikimate <=> ADP + Shikimate 3-phosphate (R02412, EC 2.7.1.71). Catalysed by shikimate kinase: aroK (DESU86_1057), aroK (DESU86_1293).
(6) Shikimate 3-phosphate <=> 5-O-(1-Carboxyvinyl)-3-phosphoshikimate. Phosphoenolpyruvate + Shikimate 3-phosphate <=> Orthophosphate + 5-O-(1-Carboxyvinyl)-3-phosphoshikimate (R03460, EC 2.5.1.19). Catalysed by 3-phosphoshikimate 1-carboxyvinyltransferase: aroA (DESU86_2008).
(7) 5-O-(1-Carboxyvinyl)-3-phosphoshikimate <=> Chorismate. 5-O-(1-Carboxyvinyl)-3-phosphoshikimate <=> Chorismate + Orthophosphate (R01714, EC 4.2.3.5). Catalysed by chorismate synthase: aroC (DESU86_1744).

[Deoxyribonucleotide biosynthesis, ADP/GDP/CDP/UDP => dATP/dGTP/dCTP/dUTP (module M00053, partly present)]
(1) ADP <=> dADP. Reaction R02017.
(2) dADP <=> dATP. ATP + dADP <=> ADP + dATP (R01137, EC 2.7.4.6). Catalysed by nucleoside-diphosphate kinase: ndk.
(3) New starting compound: GDP <=> dGDP. Reaction R02019.
(4) dGDP <=> dGTP. ATP + dGDP <=> ADP + dGTP (R01857, EC 2.7.4.6). Catalysed by nucleoside-diphosphate kinase: ndk.
(5) New starting compound: CDP <=> dCDP. Reaction R02024.
(6) dCDP <=> dCTP. ATP + dCDP <=> ADP + dCTP (R02326, EC 2.7.4.6). Catalysed by nucleoside-diphosphate kinase: ndk.
(7) New starting compound: UDP <=> dUDP. Reaction R02018.
(8) dUDP <=> dUTP. ATP + dUDP <=> ADP + dUTP (R02331, EC 2.7.4.6). Catalysed by nucleoside-diphosphate kinase: ndk.

[Citrate cycle, first carbon oxidation, oxaloacetate => 2-oxoglutarate (module M00010, partly present)]
(1) Oxaloacetate + Acetyl-CoA <=> Citrate. Citrate + CoA <=> Acetyl-CoA + H2O + Oxaloacetate (R00351, EC 2.3.3.3). Catalysed by citrate (Re)-synthase: DESU86_1847.
(2) Citrate <=> Isocitrate. Reaction R01325 then R01900 or R01324.
(3) Isocitrate <=> 2-Oxoglutarate. Isocitrate + NADP+ <=> Oxalosuccinate + NADPH + H+ (R01899, EC 1.1.1.42). Catalysed by isocitrate dehydrogenase: icd (DESU86_1846). Then: Oxalosuccinate <=> 2-Oxoglutarate + CO2 (R00268, EC 1.1.1.42). Catalysed by isocitrate dehydrogenase: icd. Alternatively: Isocitrate + NADP+ <=> 2-Oxoglutarate + CO2 + NADPH + H+ (R00267, EC 1.1.1.42). Catalysed by isocitrate dehydrogenase: icd.

[Pyrimidine deoxyribonucleotide biosynthesis, UDP => dTTP (module M00938, partly present)]
(1) UDP <=> dUDP. Reaction R02018.
(2) dUDP <=> dUTP. Reaction R02331 (ndk), as in step 8 of module M00053.
(3) dUTP <=> dUMP. dUTP + H2O <=> dUMP + Diphosphate (R02100, EC 3.6.1.23). Catalysed by dUTP diphosphatase: dut (DESU86_1037).
(4) dUMP <=> dTMP. Reaction R02101 or R06613.
(5) dTMP <=> dTDP. ATP + dTMP <=> ADP + dTDP (R02094, EC 2.7.4.9). Catalysed by dTMP kinase: tmk (DESU86_1525).
(6) dTDP <=> dTTP. ATP + dTDP <=> ADP + dTTP (R02093, EC 2.7.4.6). Catalysed by nucleoside-diphosphate kinase: ndk.

[GABA (gamma-Aminobutyrate) shunt (module M00027, partly present)]
(1) L-Glutamate <=> 4-Aminobutanoate. L-Glutamate <=> 4-Aminobutanoate + CO2 (R00261, EC 4.1.1.15). Catalysed by glutamate decarboxylase: gadA (DESU86_1586).
(2) 4-Aminobutanoate <=> Succinate semialdehyde. Reaction R01648 or R10178.
(3) Succinate semialdehyde <=> Succinate. Succinate semialdehyde + NAD+ + H2O <=> Succinate + NADH + H+ (R00713, EC 1.2.1.16). Catalysed by succinate-semialdehyde dehydrogenase / glutarate-semialdehyde dehydrogenase: gabD (DESU86_0920), gabD (DESU86_3068). Alternatively: Succinate semialdehyde + NADP+ + H2O <=> Succinate + NADPH + H+ (R00714, EC 1.2.1.16, 1.2.1.79). Catalysed by succinate-semialdehyde dehydrogenase / glutarate-semialdehyde dehydrogenase: gabD.

[Ornithine biosynthesis, glutamate => ornithine (module M00028, partly present)]
(1) L-Glutamate <=> N-Acetyl-L-glutamate. Reaction R00259.
(2) N-Acetyl-L-glutamate <=> N-Acetyl-L-glutamate 5-phosphate. ATP + N-Acetyl-L-glutamate <=> ADP + N-Acetyl-L-glutamate 5-phosphate (R02649, EC 2.7.2.8). Catalysed by acetylglutamate kinase: argB (DESU86_1454).
(3) N-Acetyl-L-glutamate 5-phosphate <=> N-Acetyl-L-glutamate 5-semialdehyde. N-Acetyl-L-glutamate 5-semialdehyde + Orthophosphate + NADP+ <=> N-Acetyl-L-glutamate 5-phosphate + NADPH + H+ (R03443, EC 1.2.1.38). Catalysed by N-acetyl-gamma-glutamyl-phosphate reductase: argC (DESU86_2772).
(4) N-Acetyl-L-glutamate 5-semialdehyde <=> N-Acetylornithine. N-Acetylornithine + 2-Oxoglutarate <=> N-Acetyl-L-glutamate 5-semialdehyde + L-Glutamate (R02283, EC 2.6.1.11). Catalysed by acetylornithine/N-succinyldiaminopimelate aminotransferase: argD.
(5) N-Acetylornithine <=> L-Ornithine. Reaction R00669 or R02282.

[NAD biosynthesis, aspartate => quinolinate => NAD (module M00115, partly present)]
(1) L-Aspartate <=> Iminoaspartate. Reaction R00481 or R07410 or R07407.
(2) Iminoaspartate <=> Quinolinate. Reaction R04292.
(3) Quinolinate <=> Nicotinate D-ribonucleotide. Nicotinate D-ribonucleotide + Diphosphate + CO2 <=> Quinolinate + 5-Phospho-alpha-D-ribose 1-diphosphate (R03348, EC 2.4.2.19). Catalysed by nicotinate-nucleotide pyrophosphorylase (carboxylating): nadC (DESU86_2778).
(4) Nicotinate D-ribonucleotide <=> Deamino-NAD+. ATP + Nicotinate D-ribonucleotide <=> Diphosphate + Deamino-NAD+ (R03005, EC 2.7.7.18). Catalysed by nicotinate-nucleotide adenylyltransferase: nadD (DESU86_2180).
(5) Deamino-NAD+ <=> NAD+. ATP + Deamino-NAD+ + L-Glutamine + H2O <=> AMP + Diphosphate + NAD+ + L-Glutamate (R00257, EC 6.3.5.1). Catalysed by NAD+ synthase (glutamine-hydrolysing): nadE (DESU86_2482).

[Pantothenate biosynthesis, valine/L-aspartate => pantothenate (module M00119, partly present)]
(1) L-Valine <=> 3-Methyl-2-oxobutanoic acid. Reaction R01214.
(2) 3-Methyl-2-oxobutanoic acid <=> 2-Dehydropantoate. 5,10-Methylenetetrahydrofolate + 3-Methyl-2-oxobutanoic acid + H2O <=> Tetrahydrofolate + 2-Dehydropantoate (R01226, EC 2.1.2.11). Catalysed by 3-methyl-2-oxobutanoate hydroxymethyltransferase: panB (DESU86_0122), panB (DESU86_1547).
(3) 2-Dehydropantoate <=> (R)-Pantoate. Reaction R02472.
(4) New starting compound: L-Aspartate <=> beta-Alanine. L-Aspartate <=> beta-Alanine + CO2 (R00489, EC 4.1.1.11, 4.1.1.15). Catalysed by aspartate 1-decarboxylase: panD (DESU86_0347); glutamate decarboxylase: gadA.
(5) (R)-Pantoate + beta-Alanine <=> Pantothenate. ATP + (R)-Pantoate + beta-Alanine <=> AMP + Diphosphate + Pantothenate (R02473, EC 6.3.2.1). Catalysed by pantoate--beta-alanine ligase: panC (DESU86_1533).

[Isoleucine biosynthesis, pyruvate => 2-oxobutanoate (module M00535, partly present)]
(1) Pyruvate <=> (R)-2-Methylmalate. Reaction R07399.
(2) (R)-2-Methylmalate <=> 2-Methylmaleate. (R)-2-Methylmalate <=> 2-Methylmaleate + H2O (R03896, EC 4.2.1.35). Catalysed by 3-isopropylmalate/(R)-2-methylmalate dehydratase large subunit: dmdA; 3-isopropylmalate/(R)-2-methylmalate dehydratase small subunit: leuD.
(3) 2-Methylmaleate <=> D-erythro-3-Methylmalate. 2-Methylmaleate + H2O <=> D-erythro-3-Methylmalate (R03898, EC 4.2.1.35). Catalysed by 3-isopropylmalate/(R)-2-methylmalate dehydratase large subunit: dmdA; 3-isopropylmalate/(R)-2-methylmalate dehydratase small subunit: leuD.
(4) D-erythro-3-Methylmalate <=> 2-Oxobutanoate. 2-Oxobutanoate + CO2 + NADH + H+ <=> D-erythro-3-Methylmalate + NAD+ (R00994, EC 1.1.1.85). Catalysed by 3-isopropylmalate dehydrogenase: leuB.

[Thiamine biosynthesis, archaea, AIR (+ NAD+) => TMP/TPP (module M00896, partly present)]
(1) Glycine + NAD+ <=> ADP-5-ethyl-4-methylthiazole-2-carboxylate. Reaction R12026.
(2) ADP-5-ethyl-4-methylthiazole-2-carboxylate <=> 2-(2-Carboxy-4-methylthiazol-5-yl)ethyl phosphate. Reaction R10711.
(3) New starting compound: Aminoimidazole ribotide <=> 4-Amino-2-methyl-5-(phosphooxymethyl)pyrimidine. Aminoimidazole ribotide + S-Adenosyl-L-methionine <=> 4-Amino-2-methyl-5-(phosphooxymethyl)pyrimidine + 5'-Deoxyadenosine + L-Methionine + Formate + CO (R03472, EC 4.1.99.17). Catalysed by phosphomethylpyrimidine synthase: bzaB (DESU86_0828).
(4) 4-Amino-2-methyl-5-(phosphooxymethyl)pyrimidine <=> 4-Amino-5-hydroxymethyl-2-methylpyrimidine diphosphate. Reaction R04509.
(5) 4-Amino-5-hydroxymethyl-2-methylpyrimidine diphosphate + 2-(2-Carboxy-4-methylthiazol-5-yl)ethyl phosphate <=> Thiamin monophosphate. 4-Amino-5-hydroxymethyl-2-methylpyrimidine diphosphate + 2-(2-Carboxy-4-methylthiazol-5-yl)ethyl phosphate <=> Thiamin monophosphate + Diphosphate + CO2 (R10712, EC 2.5.1.3). Catalysed by thiamine-phosphate pyrophosphorylase: thiE.
(6) Thiamin monophosphate <=> Thiamin diphosphate. ATP + Thiamin monophosphate <=> ADP + Thiamin diphosphate (R00617, EC 2.7.4.16). Catalysed by thiamine-monophosphate kinase: thiL (DESU86_1552).

[Ornithine-ammonia cycle (module M00978, partly present)]
(1) Ammonia <=> L-Glutamine. ATP + L-Glutamate + Ammonia <=> ADP + Orthophosphate + L-Glutamine (R00253, EC 6.3.1.2). Catalysed by glutamine synthetase: glnA (DESU86_0048), glnA (DESU86_2874).
(2) L-Glutamine <=> Carbamoyl phosphate. Reaction R00575 (carB, pyrAA), as in step 1 of module M00051.
(3) Carbamoyl phosphate <=> L-Citrulline. Reaction R01398.
(4) L-Citrulline <=> N-(L-Arginino)succinate. ATP + L-Citrulline + L-Aspartate <=> AMP + Diphosphate + N-(L-Arginino)succinate (R01954, EC 6.3.4.5). Catalysed by argininosuccinate synthase: argG (DESU86_0216).
(5) N-(L-Arginino)succinate <=> L-Arginine. Reaction R01086.
(6) L-Arginine <=> CO2 + Ammonia. Reaction R13308.

[Methionine degradation (module M00035, partly present)]
(1) L-Methionine <=> S-Adenosyl-L-methionine. Orthophosphate + Diphosphate + S-Adenosyl-L-methionine <=> ATP + L-Methionine + H2O (R00177, EC 2.5.1.6). Catalysed by S-adenosylmethionine synthetase: metK (DESU86_1532).
(2) S-Adenosyl-L-methionine <=> S-Adenosyl-L-homocysteine. Reaction R04858.
(3) S-Adenosyl-L-homocysteine <=> L-Homocysteine. S-Adenosyl-L-homocysteine + H2O <=> Adenosine + L-Homocysteine (R00192, EC 3.13.2.1). Catalysed by adenosylhomocysteinase: ahcY (DESU86_1593).
(4) L-Serine + L-Homocysteine <=> L-Cystathionine. Reaction R01290.
